A KEGG organism pathway
Organism: Escherichia coli LF82 (Prokaryotes > Bacteria > Enterobacteria > Escherichia)
Derived from the reference map by orthology, which does not show that the pathway is active here.

Reaction sequence 1
1. GTP => 2,5-Diamino-6-(5-phospho-D-ribosylamino)pyrimidin-4(3H)-one. GTP + 4 H2O <=> Formate + 2,5-Diamino-6-(5-phospho-D-ribosylamino)pyrimidin-4(3H)-one + 2 Orthophosphate (R00425, EC 3.5.4.25). Catalysed by GTP cyclohydrolase II: ribA (LF82_1877).
2. 2,5-Diamino-6-(5-phospho-D-ribosylamino)pyrimidin-4(3H)-one => 5-Amino-6-(5'-phosphoribosylamino)uracil. 2,5-Diamino-6-(5-phospho-D-ribosylamino)pyrimidin-4(3H)-one + H2O <=> 5-Amino-6-(5'-phosphoribosylamino)uracil + Ammonia (R03459, EC 3.5.4.26). Catalysed by diaminohydroxyphosphoribosylaminopyrimidine deaminase / 5-amino-6-(5-phosphoribosylamino)uracil reductase: ribD (LF82_1880).
3. 5-Amino-6-(5'-phosphoribosylamino)uracil => 5-Amino-6-(5'-phospho-D-ribitylamino)uracil. 5-Amino-6-(5'-phospho-D-ribitylamino)uracil + NADP+ <=> 5-Amino-6-(5'-phosphoribosylamino)uracil + NADPH + H+ (R03458, EC 1.1.1.193). Catalysed by diaminohydroxyphosphoribosylaminopyrimidine deaminase / 5-amino-6-(5-phosphoribosylamino)uracil reductase: ribD.
4. 5-Amino-6-(5'-phospho-D-ribitylamino)uracil => 5-Amino-6-(1-D-ribitylamino)uracil. 5-Amino-6-(5'-phospho-D-ribitylamino)uracil + H2O <=> 5-Amino-6-(1-D-ribitylamino)uracil + Orthophosphate (R07280, EC 3.1.3.104). Catalysed by FMN hydrolase / 5-amino-6-(5-phospho-D-ribitylamino)uracil phosphatase: ybjI (LF82_2658); FMN hydrolase / 5-amino-6-(5-phospho-D-ribitylamino)uracil phosphatase: yigB (LF82_3390).
5. New starting compound: D-Ribulose 5-phosphate => L-3,4-Dihydroxybutan-2-one 4-phosphate. D-Ribulose 5-phosphate <=> L-3,4-Dihydroxybutan-2-one 4-phosphate + Formate (R07281, EC 4.1.99.12). Catalysed by 3,4-dihydroxy 2-butanone 4-phosphate synthase: ribB (LF82_1878).
6. 5-Amino-6-(1-D-ribitylamino)uracil + L-3,4-Dihydroxybutan-2-one 4-phosphate => 6,7-Dimethyl-8-(D-ribityl)lumazine. 5-Amino-6-(1-D-ribitylamino)uracil + L-3,4-Dihydroxybutan-2-one 4-phosphate <=> 6,7-Dimethyl-8-(D-ribityl)lumazine + 2 H2O + Orthophosphate (R04457, EC 2.5.1.78). Catalysed by 6,7-dimethyl-8-ribityllumazine synthase: ribE (LF82_1881).
7. 6,7-Dimethyl-8-(D-ribityl)lumazine => Riboflavin. 2 6,7-Dimethyl-8-(D-ribityl)lumazine <=> Riboflavin + 5-Amino-6-(1-D-ribitylamino)uracil (R00066, EC 2.5.1.9). Catalysed by riboflavin synthase: ribC (LF82_1879).
8. Riboflavin => FMN. ATP + Riboflavin <=> ADP + FMN (R00549, EC 2.7.1.26). Catalysed by riboflavin kinase / FMN adenylyltransferase: ribF (LF82_1882).
9. FMN => FAD. ATP + FMN <=> Diphosphate + FAD (R00161, EC 2.7.7.2). Catalysed by riboflavin kinase / FMN adenylyltransferase: ribF.

Further reactions
FMN => Riboflavin. FMN + H2O <=> Riboflavin + Orthophosphate (R00548, EC 3.1.3.102, 3.1.3.2). Catalysed by 4-phytase / acid phosphatase: appA (LF82_0100); acid phosphatase (class B): aphA (LF82_0099); FMN hydrolase / 5-amino-6-(5-phospho-D-ribitylamino)uracil phosphatase: ybjI; FMN hydrolase / 5-amino-6-(5-phospho-D-ribitylamino)uracil phosphatase: yigB.
Riboflavin => Reduced riboflavin. Reduced riboflavin + NADP+ <=> Riboflavin + NADPH + H+ (R05707, EC 1.5.1.41). Catalysed by NAD(P)H-flavin reductase: fre (LF82_0736).
FMN => Reduced FMN. Reduced FMN + NAD+ <=> FMN + NADH + H+ (R05705, EC 1.5.1.41). Catalysed by NAD(P)H-flavin reductase: fre.
Dimethylallyl phosphate + Reduced FMN => Prenylated FMNH2. Dimethylallyl phosphate + Reduced FMN <=> Prenylated FMNH2 + Orthophosphate (R11225, EC 2.5.1.129). Catalysed by flavin prenyltransferase: ubiX (LF82_2354).
FMN => Reduced FMN. Reduced FMN + NADP+ <=> FMN + NADPH + H+ (R05706, EC 1.5.1.38). Catalysed by FMN reductase: ssuE (LF82_2192).
Riboflavin => Reduced riboflavin. Reduced riboflavin + NAD+ <=> Riboflavin + NADH + H+ (R09750, EC 1.5.1.41). Catalysed by NAD(P)H-flavin reductase: fre.
Dimethylallyl diphosphate => Dimethylallyl phosphate. Dimethylallyl diphosphate + H2O <=> Dimethylallyl phosphate + Orthophosphate (R12896, EC 3.6.1.-). Catalysed by ADP-ribose diphosphatase: nudF (LF82_1532); phosphatase NudJ: nudJ (LF82_1536).
Prenol => Dimethylallyl phosphate. Prenol + ATP <=> Dimethylallyl phosphate + ADP (R12897, EC 2.7.1.-). Catalysed by hydroxyethylthiazole kinase: thiM (LF82_2255).

This pathway is Riboflavin metabolism - Escherichia coli LF82.
KEGG pathway elf00740
Class: Metabolism > Metabolism of cofactors and vitamins

Modules complete in this genome
Riboflavin biosynthesis, plants and bacteria, GTP => riboflavin/FMN/FAD (M00125)
